AGORA2 Rothia mucilaginosa ATCC 25296: Others
Organism: Rothia mucilaginosa ATCC 25296
3 reactions and 4 genes.

reaction | equation | compartment | EC | gene rule | PMID
NADH:asparagusate oxidoreductase | Asparagusate + proton + Nicotinamide adenine dinucleotide - reduced <-> 3-Mercapto-2-mercaptomethylpropanoate + Nicotinamide adenine dinucleotide | cytosol | - | ROTMU0001_RS01410 [WP_005507728.1] | -
triphosphoribosyl-dephospho-CoA synthase | ATP + Dephospho-CoA + proton <-> Adenine + 2-(5-triphosphoribosyl)-3-dephospho-CoA | cytosol | - | upp [WP_005507583.1] or pyrR [ROTMU0001_RS06160] or upp [ROTMU0001_RS00795] | -
Peptide-methionine thioredoxin-disulfide S-oxidoreductase | Water + Peptide-L-methionine + Oxidized thioredoxin <-> Peptide-L-methionine (R)-S-oxide + Reduced thioredoxin | cytosol | - | msrB [ROTMU0001_RS07595] | -